One subsystem of AGORA2 Mycobacterium abscessus 6G 0212, a genome-scale metabolic model of Mycobacterium abscessus 6G 0212, version 2.01: 3 reactions and 2 genes.
Reactions are grouped by the subsystem they have in other AGORA2 strains.

1. Dimethylallyltranstransferase, EC 2.5.1.1
   Dimethylallyl diphosphate + Isopentenyl diphosphate => Geranyl diphosphate + Diphosphate  (cytoplasm)
   Genes: unknown gene and HJ90_RS14780 and unknown genes

2. Geranyltranstransferase, EC 2.5.1.10
   Geranyl diphosphate + Isopentenyl diphosphate => Farnesyl diphosphate + Diphosphate  (cytoplasm)
   Genes: HJ90_RS05265 or unknown genes and HJ90_RS14780 and unknown gene)

3. Farnesyltranstransferase, EC 2.5.1.29
   Farnesyl diphosphate + Isopentenyl diphosphate => 2-trans,6-trans,10-trans-geranylgeranyl diphosphate(3-) + Diphosphate  (cytoplasm)
   Genes: HJ90_RS05265 or HJ90_RS14780

Subsystem: Cholesterol metabolism